Amino sugar and nucleotide sugar metabolism in an organism or community that the file does not name
Subsystem of HOT1A3_2OrMore_gapfill_model_SEED_model (wosnat/HOT1A3-model), a genome-scale metabolic model of an organism or community that the file does not name. It holds 13 reactions and 14 genes.
The model file names no subsystems; reactions are grouped by the subsystem or pathway that their identifiers have in BiGG, VMH, KEGG or MetaCyc, so a group may be only a fragment of its pathway.

1. rxn07474 (rxn07474_c0), EC 2.6.1.87, 2.6.1.92
   L-Glutamate + UDP-L-Ara4O ⇌ 2-Oxoglutarate + UDP-L-Ara4N  (cytosol_0)
   Genes: ACZ81_RS05130

2. UDP-N-acetylmuramate:NADP+ oxidoreductase (rxn02284_c0), EC 1.1.1.158, 1.3.1.98
   NAD + UDP-MurNAc ⇌ NADH + H+ + UDP-N-acetylglucosamine enolpyruvate  (cytosol_0)
   Genes: ACZ81_RS16970

3. UDP-N-acetylmuramate:NADP+ oxidoreductase (rxn02285_c0), EC 1.1.1.158, 1.3.1.98
   NADP + UDP-MurNAc ⇌ NADPH + H+ + UDP-N-acetylglucosamine enolpyruvate  (cytosol_0)
   Genes: ACZ81_RS16970

4. N acetylmuramate 6 phosphate hydro lyase N acetyl D glucosamine 6 phosphate forming (rxn08044_c0), EC 4.2.1.126
   H2O + MurNAc 6-phosphate ⇌ H+ + D-Lactate + N-Acetyl-D-glucosamine 6-phosphate  (cytosol_0)
   Genes: ACZ81_RS02420

5. N-Acetyl-D-glucosamine-6-phosphate amidohydrolase (rxn01484_c0), EC 3.5.1.25
   H2O + N-Acetyl-D-glucosamine 6-phosphate ⇌ Acetate + D-Glucosamine phosphate  (cytosol_0)
   Genes: ACZ81_RS04195 or ACZ81_RS14480

6. D-Glucosamine 1-phosphate 1,6-phosphomutase (rxn01485_c0), EC 5.4.2.10
   D-Glucosamine1-phosphate ⇌ D-Glucosamine phosphate  (cytosol_0)
   Genes: ACZ81_RS09390

7. ATP D glucosamine 6 phosphotransferase (rxn01439_c0), EC 2.7.1.1, 2.7.1.8
   ATP + GLUM → ADP + H+ + D-Glucosamine phosphate  (cytosol_0)
   Genes: ACZ81_RS14490 or ACZ81_RS04190

8. chitobiose N acetylglucosaminohydrolase (rxn00016_c0), EC 3.2.1.52
   H2O + Chitobiose → 2 N-Acetyl-D-glucosamine  (cytosol_0)
   Genes: ACZ81_RS02405 or ACZ81_RS08140 or ACZ81_RS14495

9. Acetyl-CoA:D-glucosamine-1-phosphate N-acetyltransferase (rxn03638_c0), EC 2.3.1.157
   Acetyl-CoA + D-Glucosamine1-phosphate → CoA + H+ + N-Acetyl-D-glucosamine1-phosphate  (cytosol_0)
   Genes: ACZ81_RS18860

10. UTP:N-acetyl-alpha-D-glucosamine-1-phosphate uridylyltransferase (rxn00293_c0), EC 2.7.7.23
   UTP + N-Acetyl-D-glucosamine1-phosphate → PPi + UDP-N-acetylglucosamine  (cytosol_0)
   Genes: ACZ81_RS18860

11. UDP-N-acetyl-D-glucosamine 4-epimerase (rxn00295_c0), EC 5.1.3.2, 5.1.3.7
   UDP-N-acetylglucosamine ⇌ UDP-N-acetyl-D-galactosamine  (cytosol_0)
   Genes: ACZ81_RS04670

12. Phosphoenolpyruvate UDP N acetyl D glucosamine 1 carboxyvinyl transferase (rxn00461_c0), EC 2.5.1.7
   UDP-N-acetylglucosamine + Phosphoenolpyruvate → Phosphate + UDP-N-acetylglucosamine enolpyruvate  (cytosol_0)
   Genes: ACZ81_RS03795

13. N acetylmuramate 6 phosphate hydro lyase N acetyl D glucosamine 6 phosphate forming (rxn15745_c0), EC 4.2.1.126
   H2O + 2-acetamido-3-O-[(1R)-1-carboxylatoethyl]-2-deoxy-6-O-phosphonato-beta-D-glucopyranose → D-Lactate + N-Acetyl-D-glucosamine 6-phosphate  (cytosol_0)
   Genes: ACZ81_RS02420